One subsystem of . (ModelSEED/MicrobiomeNotebooks), a genome-scale metabolic model of Blautia sp. KLE 1732: 8 reactions and 11 genes.
The model file names no subsystems; reactions are grouped by the subsystem or pathway that their identifiers have in BiGG, VMH, KEGG or MetaCyc, so a group may be only a fragment of its pathway.

1. (R)-Lactate:NAD+ oxidoreductase, EC 1.1.1.28
   NAD + D-Lactate <-> NADH + Pyruvate + H+  (cytosol)
   Genes: BOCJFA_07670

2. ATP:pyruvate,phosphate phosphotransferase, EC 2.7.9.1
   ATP + Phosphate + Pyruvate -> PPi + AMP + Phosphoenolpyruvate + 2 H+  (cytosol)
   Genes: BOCJFA_06470

3. phosphate:oxaloacetate carboxy-lyase (adding phosphate;phosphoenolpyruvate-forming), EC 4.1.1.31
   H2O + CO2 + Phosphoenolpyruvate -> Phosphate + Oxaloacetate + H+  (cytosol)

4. oxaloacetate carboxy-lyase (pyruvate-forming), EC 1.1.1.38, 1.1.1.40, 4.1.1.112
   Oxaloacetate + H+ -> CO2 + Pyruvate  (cytosol)
   Genes: BOCJFA_09855 and BOCJFA_09840 and BOCJFA_09845 and BOCJFA_02370

5. Acetyl-CoA:formate C-acetyltransferase, EC 2.3.1.54
   CoA + Pyruvate -> Acetyl-CoA + Formate  (cytosol)
   Genes: BOCJFA_01205 or BOCJFA_05420 or BOCJFA_14495

6. (S)-malate:NAD+ oxidoreductase (decarboxylating), EC 1.1.1.38, 1.1.1.39
   NAD + L-Malate -> NADH + CO2 + Pyruvate  (cytosol)
   Genes: BOCJFA_15650

7. Acetyl phosphate phosphohydrolase, EC 3.6.1.7
   H2O + Acetylphosphate -> Phosphate + Acetate + H+  (cytosol)
   Genes: BOCJFA_02945

8. (S)-Malate:NADP+ oxidoreductase(oxaloacetate-decarboxylating), EC 1.1.1.40
   NADP + L-Malate -> NADPH + CO2 + Pyruvate  (cytosol)
   Genes: BOCJFA_15650

Subsystem: Pyruvate metabolism